phaeogem Ectocarpus sp3 FEMALE: L-citrulline biosynthesis
Organism: Ectocarpus
8 reactions and 14 genes.

reaction | equation | compartment | EC | gene rule | PMID
ARGINASE-RXN: L-Arginine amidinohydrolase | H2O + L-arginine ⇌ urea + L-ornithine | cytosol | - | (Ecto_sp3_F_contig2159_6488_1) or (Ecto_sp3_F_contig714_15237_1) or (Ecto_sp3_F_contig55027_13246_1) or (Ecto_sp3_F_contig2147_6451_1) | -
ORNCARBAMTRANSFER-RXN: Carbamoyl-phosphate:L-ornithine carbamoyltransferase | L-ornithine + carbamoyl phosphate ⇌ H+ + L-citrulline + phosphate | cytosol | - | (Ecto_sp3_F_contig2439_7356_1) or (Ecto_sp3_F_contig12714_2144_1) | -
ORNITHINE-GLU-AMINOTRANSFERASE-RXN: Ornithine--oxo-glutarate aminotransferase | L-ornithine + 2-oxoglutarate ⇌ L-glutamate + L-glutamate-5-semialdehyde | cytosol | - | Ecto_sp3_F_contig5648_13467_1 | -
GLUTKIN-RXN: ATP:L-glutamate 5-phosphotransferase | L-glutamate + ATP → γ-L-glutamyl 5-phosphate + ADP | cytosol | - | (Ecto_sp3_F_contig38179_10464_1) or (Ecto_sp3_F_contig38179_10463_1) or (Ecto_sp3_F_contig15661_3911_1) or (Ecto_sp3_F_contig15661_3911_1 and Ecto_sp3_F_contig38179_10463_1 and Ecto_sp3_F_contig12896_2253_1) or (Ecto_sp3_F_contig10477_483_1) or (Ecto_sp3_F_contig15661_3911_1 and Ecto_sp3_F_contig38179_10463_1 and Ecto_sp3_F_contig38179_10464_1 and Ecto_sp3_F_contig12896_2253_1) or (Ecto_sp3_F_contig38179_10463_1 and Ecto_sp3_F_contig12896_2253_1) | -
GLUTSEMIALDEHYDROG-RXN: L-Glutamate-5-semialdehyde:NADP+ 5-oxidoreductase (phosphorylationg) | γ-L-glutamyl 5-phosphate + NADPH + H+ → L-glutamate-5-semialdehyde + phosphate + NADP+ | cytosol | - | (Ecto_sp3_F_contig38179_10464_1) or (Ecto_sp3_F_contig38179_10463_1) or (Ecto_sp3_F_contig15661_3911_1) or (Ecto_sp3_F_contig15661_3911_1 and Ecto_sp3_F_contig38179_10463_1 and Ecto_sp3_F_contig12896_2253_1) or (Ecto_sp3_F_contig15661_3911_1 and Ecto_sp3_F_contig38179_10463_1 and Ecto_sp3_F_contig38179_10464_1 and Ecto_sp3_F_contig12896_2253_1) or (Ecto_sp3_F_contig38179_10463_1 and Ecto_sp3_F_contig12896_2253_1) | -
SPONTPRO-RXN: L-glutamate 5-semialdehyde dehydratase (spontaneous) | H+ + H2O + (S)-1-pyrroline-5-carboxylate ⇌ L-glutamate-5-semialdehyde | cytosol | - | - | -
GLUTAMIN-RXN: L-Glutamine amidohydrolase | L-glutamine + H2O → L-glutamate + ammonia + H+ | cytosol | - | Ecto_sp3_F_contig6808_14882_1 | -
RXN-14903 | an electron-transfer quinone + L-proline → an electron-transfer quinol + H+ + (S)-1-pyrroline-5-carboxylate | cytosol | - | Ecto_sp3_F_contig59798_13923_1 | -